Folate Metabolism in an organism or community that the file does not name
Subsystem of iSF_1195 (pascalaldo/bigg_models_data), a genome-scale metabolic model of an organism or community that the file does not name. It holds 9 reactions and 10 genes.
The model file names no subsystems; reactions are grouped by the subsystem or pathway that their identifiers have in BiGG, VMH, KEGG or MetaCyc, so a group may be only a fragment of its pathway.

1. Glycolaldehyde dehydrogenase (GCALDD), EC 1.2.1.21
   Glycolaldehyde + H2O + Nicotinamide adenine dinucleotide → Glycolate + 2 H+ + Nicotinamide adenine dinucleotide - reduced  (cytosol)
   Genes: SF1797

2. Aminomethyltransferase (FOMETRi), EC 2.1.2.10
   5-Formyltetrahydrofolate + H+ → H2O + 5,10-Methenyltetrahydrofolate  (cytosol)
   Genes: SF2897

3. methenyltetrahydrofolate cyclohydrolase (MTHFC), EC 1.5.1.15, 3.5.4.9
   H2O + 5,10-Methenyltetrahydrofolate ⇌ 10-Formyltetrahydrofolate + H+  (cytosol)
   Genes: SF0460

4. formyltetrahydrofolate deformylase (FTHFD), EC 3.5.1.10
   10-Formyltetrahydrofolate + H2O → Formate + H+ + 5,6,7,8-Tetrahydrofolate  (cytosol)
   Genes: SF1232

5. formate-tetrahydrofolate ligase (FTHFLi), EC 6.3.4.3
   ATP + Formate + 5,6,7,8-Tetrahydrofolate → 10-Formyltetrahydrofolate + ADP + Phosphate  (cytosol)

6. Glycine Cleavage System (GLYCL), EC 1.4.4.2, 1.8.1.4, 2.1.2.10
   Glycine + Nicotinamide adenine dinucleotide + 5,6,7,8-Tetrahydrofolate → CO2 + 5,10-Methylenetetrahydrofolate + Nicotinamide adenine dinucleotide - reduced + Ammonium  (cytosol)
   Genes: SF2890 and SF2889 and SF2891 and SF0113

7. methylenetetrahydrofolate dehydrogenase (NADP) (MTHFD), EC 1.5.1.5
   5,10-Methylenetetrahydrofolate + Nicotinamide adenine dinucleotide phosphate ⇌ 5,10-Methenyltetrahydrofolate + Nicotinamide adenine dinucleotide phosphate - reduced  (cytosol)
   Genes: SF0460

8. Tetrahydrofolate aminomethyltransferase (THFAT), EC 2.1.2.10
   H2O + 5,10-Methenyltetrahydrofolate → 5-Formyltetrahydrofolate + H+  (cytosol)
   Genes: SF2598

9. 5,10-methylenetetrahydrofolate reductase (NADH) (MTHFR2), EC 1.5.1.20
   2 H+ + 5,10-Methylenetetrahydrofolate + Nicotinamide adenine dinucleotide - reduced → 5-Methyltetrahydrofolate + Nicotinamide adenine dinucleotide  (cytosol)
   Genes: SF4019